# Cardiolipin Biosynthesis CL(10:0/a-13:0/i-13:0/i-20:0) (SMP0179445)

Organism: Homo sapiens
Category: Metabolic

## Summary
Cardiolipin (CL) is an important component of the inner mitochondrial membrane where it constitutes about 20% of the total lipid composition. It is essential for the optimal function of numerous enzymes that are involved in mitochondrial energy metabolism (Wikipedia). Cardiolipin biosynthesis occurs mainly in the mitochondria, but there also exists an alternative synthesis route for CDP-diacylglycerol that takes place in the endoplasmic reticulum. This second route may supplement this pathway. All membrane-localized enzymes are coloured dark green in the image. First, dihydroxyacetone phosphate (or glycerone phosphate) from glycolysis is used by the cytosolic enzyme glycerol-3-phosphate dehydrogenase [NAD(+)] to synthesize sn-glycerol 3-phosphate. Second, the mitochondrial outer membrane enzyme glycerol-3-phosphate acyltransferase esterifies an acyl-group to the sn-1 position of sn-glycerol 3-phosphate to form 1-acyl-sn-glycerol 3-phosphate (lysophosphatidic acid or LPA). Third, the enzyme 1-acyl-sn-glycerol-3-phosphate acyltransferase converts LPA into phosphatidic acid (PA or 1,2-diacyl-sn-glycerol 3-phosphate) by esterifying an acyl-group to the sn-2 position of the glycerol backbone. PA is then transferred to the inner mitochondrial membrane to continue cardiolipin synthesis. Fourth, magnesium-dependent phosphatidate cytidylyltransferase catalyzes the conversion of PA into CDP-diacylglycerol. Fifth, CDP-diacylglycerol--glycerol-3-phosphate 3-phosphatidyltransferase synthesizes phosphatidylglycerophosphate (PGP). Sixth, phosphatidylglycerophosphatase and protein-tyrosine phosphatase dephosphorylates PGP to form phosphatidylglycerol (PG). Last, cardiolipin synthase catalyzes the synthesis of cardiolipin by transferring a phosphatidyl group from a second CDP-diacylglycerol to PG. It requires a divalent metal cation cofactor.

## Reactions among these elements
1. Dihydroxyacetone phosphate + NADH => Glycerol 3-phosphate + NAD; enzyme: Glycerol-3-phosphate dehydrogenase [NAD(+)], cytoplasmic (GPD1)
2. Decanoyl-CoA + Glycerol 3-phosphate => Coenzyme A + LysoPA(10:0/0:0); enzyme: Glycerol-3-phosphate acyltransferase (GPAM), glycerol-3-phosphate acyltransferase
3. LysoPA(10:0/0:0) + Anteisotridecanoyl-CoA => Coenzyme A + PA(10:0/a-13:0); enzyme: 1-Acyl-sn-glycerol-3-phosphate acyltransferase epsilon

## Proteins
Glycerol-3-phosphate dehydrogenase [NAD(+)], cytoplasmic (GPD1, P21695); 1-Acyl-sn-glycerol-3-phosphate acyltransferase epsilon (AGPAT5, Q9NUQ2); Phosphatidate cytidylyltransferase 2 (CDS2, O95674); CDP-diacylglycerol--glycerol-3-phosphate 3-phosphatidyltransferase, mitochondrial (PGS1, Q32NB8); Phosphatidylglycerophosphatase and protein-tyrosine phosphatase 1 (PTPMT1, Q8WUK0); Cardiolipin synthase (CRLS1, Q9UJA2)

## Metabolites
Anteisotridecanoyl-CoA; CDP-DG(i-13:0/i-20:0); Cytidine monophosphate; Cytidine triphosphate; Decanoyl-CoA; Dihydroxyacetone phosphate; Glycerol 3-phosphate; LysoPA(10:0/0:0); NAD; NADH; PA(10:0/a-13:0); PG(16:0/16:0)

## References
PMID 16678169, PMID 21173190, PMID 22409430, PMID 18238778, PMID 24549054, PMID 7772607, PMID 14702039, PMID 17974005